A KEGG organism pathway
Organism: Nodularia sphaerocarpa (Prokaryotes > Bacteria > Cyanobacteriota > Nodularia)
The steps and any description are KEGG's general ones. This genome's genes are matched to them by orthology.

Reaction sequence 1:
Step 1: L-Aspartate => 4-Phospho-L-aspartate. ATP + L-Aspartate <=> ADP + 4-Phospho-L-aspartate (R00480, EC 2.7.2.4). Catalysed by aspartate kinase: lysC (BDGGKGIB_03305).
Step 2: 4-Phospho-L-aspartate => L-Aspartate 4-semialdehyde. L-Aspartate 4-semialdehyde + Orthophosphate + NADP+ <=> 4-Phospho-L-aspartate + NADPH + H+ (R02291, EC 1.2.1.11). Catalysed by aspartate-semialdehyde dehydrogenase: asd (BDGGKGIB_00455).
Step 3: L-Aspartate 4-semialdehyde => (2S,4S)-4-Hydroxy-2,3,4,5-tetrahydrodipicolinate. L-Aspartate 4-semialdehyde + Pyruvate <=> (2S,4S)-4-Hydroxy-2,3,4,5-tetrahydrodipicolinate + H2O (R10147, EC 4.3.3.7). Catalysed by 4-hydroxy-tetrahydrodipicolinate synthase: dapA (BDGGKGIB_00456).
Step 4: (2S,4S)-4-Hydroxy-2,3,4,5-tetrahydrodipicolinate => 2,3,4,5-Tetrahydrodipicolinate. 2,3,4,5-Tetrahydrodipicolinate + NAD+ + H2O <=> (2S,4S)-4-Hydroxy-2,3,4,5-tetrahydrodipicolinate + NADH + H+ (R04198, EC 1.17.1.8). Catalysed by 4-hydroxy-tetrahydrodipicolinate reductase: dapB (BDGGKGIB_00327). Alternatively: 2,3,4,5-Tetrahydrodipicolinate + NADP+ + H2O <=> (2S,4S)-4-Hydroxy-2,3,4,5-tetrahydrodipicolinate + NADPH + H+ (R04199, EC 1.17.1.8). Catalysed by 4-hydroxy-tetrahydrodipicolinate reductase: dapB.
Step 5: 2,3,4,5-Tetrahydrodipicolinate => LL-2,6-Diaminoheptanedioate. LL-2,6-Diaminoheptanedioate + 2-Oxoglutarate <=> 2,3,4,5-Tetrahydrodipicolinate + L-Glutamate + H2O (R07613, EC 2.6.1.83). Catalysed by LL-diaminopimelate aminotransferase: dapL_1 (BDGGKGIB_00208), dapL_3 (BDGGKGIB_01141), dapL_4 (BDGGKGIB_02173).
Step 6: LL-2,6-Diaminoheptanedioate <=> meso-2,6-Diaminoheptanedioate (R02735, EC 5.1.1.7). Catalysed by diaminopimelate epimerase: dapF (BDGGKGIB_04474).
Step 7: meso-2,6-Diaminoheptanedioate => L-Lysine. meso-2,6-Diaminoheptanedioate <=> L-Lysine + CO2 (R00451, EC 4.1.1.20). Catalysed by diaminopimelate decarboxylase: lysA_1 (BDGGKGIB_00012), lysA_2 (BDGGKGIB_00959).

Reaction sequence 2:
Step 1: Glycerone phosphate <=> D-Glyceraldehyde 3-phosphate. D-Glyceraldehyde 3-phosphate <=> Glycerone phosphate (R01015, EC 5.3.1.1). Catalysed by triosephosphate isomerase (TIM): tpiA (BDGGKGIB_00848).
Step 2: D-Glyceraldehyde 3-phosphate <=> 3-Phospho-D-glyceroyl phosphate. D-Glyceraldehyde 3-phosphate + Orthophosphate + NAD+ <=> 3-Phospho-D-glyceroyl phosphate + NADH + H+ (R01061, EC 1.2.1.12, 1.2.1.59). Catalysed by glyceraldehyde 3-phosphate dehydrogenase (phosphorylating): gap1 (BDGGKGIB_01614); glyceraldehyde-3-phosphate dehydrogenase (NAD(P)+) (phosphorylating): gap2 (BDGGKGIB_01000). Alternatively: D-Glyceraldehyde 3-phosphate + Orthophosphate + NADP+ <=> 3-Phospho-D-glyceroyl phosphate + NADPH + H+ (R01063, EC 1.2.1.59). Catalysed by glyceraldehyde-3-phosphate dehydrogenase (NAD(P)+) (phosphorylating): gap2.
Step 3: 3-Phospho-D-glyceroyl phosphate <=> 3-Phospho-D-glycerate. ATP + 3-Phospho-D-glycerate <=> ADP + 3-Phospho-D-glyceroyl phosphate (R01512, EC 2.7.2.3). Catalysed by phosphoglycerate kinase: pgk (BDGGKGIB_02846).
Step 4: 3-Phospho-D-glycerate <=> 2-Phospho-D-glycerate. 2-Phospho-D-glycerate <=> 3-Phospho-D-glycerate (R01518, EC 5.4.2.12). Catalysed by 2,3-bisphosphoglycerate-independent phosphoglycerate mutase: gpmI (BDGGKGIB_02657).
Step 5: 2-Phospho-D-glycerate <=> Phosphoenolpyruvate. 2-Phospho-D-glycerate <=> Phosphoenolpyruvate + H2O (R00658, EC 4.2.1.11). Catalysed by enolase 1/2/3: eno (BDGGKGIB_03286).
Step 6: Phosphoenolpyruvate => Pyruvate. ATP + Pyruvate <=> ADP + Phosphoenolpyruvate (R00200, EC 2.7.1.40). Catalysed by pyruvate kinase: pyk (BDGGKGIB_00663).

Reaction sequence 3:
Step 1: Chorismate => Anthranilate. Chorismate + Ammonia <=> Anthranilate + Pyruvate + H2O (R00985, EC 4.1.3.27). Catalysed by anthranilate synthase component I: trpE_2 (BDGGKGIB_02581); anthranilate synthase component II: pabA (BDGGKGIB_01331); anthranilate synthase: trpE_1 (BDGGKGIB_00522). Alternatively: Chorismate + L-Glutamine <=> Anthranilate + Pyruvate + L-Glutamate (R00986, EC 4.1.3.27). Catalysed by anthranilate synthase component I: trpE_2; anthranilate synthase component II: pabA; anthranilate synthase: trpE_1.
Step 2: Anthranilate => N-(5-Phospho-D-ribosyl)anthranilate. N-(5-Phospho-D-ribosyl)anthranilate + Diphosphate <=> Anthranilate + 5-Phospho-alpha-D-ribose 1-diphosphate (R01073, EC 2.4.2.18). Catalysed by anthranilate phosphoribosyltransferase: trpD2_1 (BDGGKGIB_00282), trpD2_2 (BDGGKGIB_00517).
Step 3: N-(5-Phospho-D-ribosyl)anthranilate <=> 1-(2-Carboxyphenylamino)-1-deoxy-D-ribulose 5-phosphate (R03509, EC 5.3.1.24). Catalysed by phosphoribosylanthranilate isomerase: trpF (BDGGKGIB_04216).
Step 4: 1-(2-Carboxyphenylamino)-1-deoxy-D-ribulose 5-phosphate => Indoleglycerol phosphate. 1-(2-Carboxyphenylamino)-1-deoxy-D-ribulose 5-phosphate <=> Indoleglycerol phosphate + CO2 + H2O (R03508, EC 4.1.1.48). Catalysed by indole-3-glycerol phosphate synthase: trpC_1 (BDGGKGIB_00292), trpC_2 (BDGGKGIB_00421), trpC_3 (BDGGKGIB_00521).
Step 5: Indoleglycerol phosphate => L-Tryptophan. L-Serine + Indoleglycerol phosphate <=> L-Tryptophan + D-Glyceraldehyde 3-phosphate + H2O (R02722, EC 4.2.1.20). Catalysed by tryptophan synthase alpha chain: trpA_1 (BDGGKGIB_00519), trpA_2 (BDGGKGIB_02995); tryptophan synthase beta chain: trpB_1 (BDGGKGIB_00110), trpB_2 (BDGGKGIB_00518).

Reaction sequence 4:
Step 1: L-Aspartate => 4-Phospho-L-aspartate. Reaction R00480 (lysC), as in step 1 of reaction sequence 1.
Step 2: 4-Phospho-L-aspartate => L-Aspartate 4-semialdehyde. Reaction R02291 (asd), as in step 2 of reaction sequence 1.
Step 3: L-Aspartate 4-semialdehyde => L-Homoserine. L-Homoserine + NAD+ <=> L-Aspartate 4-semialdehyde + NADH + H+ (R01773, EC 1.1.1.3). Catalysed by homoserine dehydrogenase: hom (BDGGKGIB_03131). Alternatively: L-Homoserine + NADP+ <=> L-Aspartate 4-semialdehyde + NADPH + H+ (R01775, EC 1.1.1.3). Catalysed by homoserine dehydrogenase: hom.
Step 4: L-Homoserine => O-Phospho-L-homoserine. ATP + L-Homoserine <=> ADP + O-Phospho-L-homoserine (R01771, EC 2.7.1.39). Catalysed by homoserine kinase: thrB (BDGGKGIB_02589).
Step 5: O-Phospho-L-homoserine => L-Threonine. O-Phospho-L-homoserine + H2O <=> L-Threonine + Orthophosphate (R01466, EC 4.2.3.1). Catalysed by threonine synthase: thrC_1 (BDGGKGIB_02223), thrC_2 (BDGGKGIB_03684).

Reaction sequence 5:
Step 1: L-Glutamate => N-Acetyl-L-glutamate. Acetyl-CoA + L-Glutamate <=> CoA + N-Acetyl-L-glutamate (R00259, EC 2.3.1.1). Catalysed by glutamate N-acetyltransferase / amino-acid N-acetyltransferase: argJ (BDGGKGIB_02774).
Step 2: N-Acetyl-L-glutamate => N-Acetyl-L-glutamate 5-phosphate. ATP + N-Acetyl-L-glutamate <=> ADP + N-Acetyl-L-glutamate 5-phosphate (R02649, EC 2.7.2.8). Catalysed by acetylglutamate kinase: argB (BDGGKGIB_00739).
Step 3: N-Acetyl-L-glutamate 5-phosphate => N-Acetyl-L-glutamate 5-semialdehyde. N-Acetyl-L-glutamate 5-semialdehyde + Orthophosphate + NADP+ <=> N-Acetyl-L-glutamate 5-phosphate + NADPH + H+ (R03443, EC 1.2.1.38). Catalysed by N-acetyl-gamma-glutamyl-phosphate reductase: argC (BDGGKGIB_03285).
Step 4: N-Acetyl-L-glutamate 5-semialdehyde => N-Acetylornithine. N-Acetylornithine + 2-Oxoglutarate <=> N-Acetyl-L-glutamate 5-semialdehyde + L-Glutamate (R02283, EC 2.6.1.11). Catalysed by acetylornithine/N-succinyldiaminopimelate aminotransferase: argD (BDGGKGIB_01511).
Step 5: N-Acetylornithine => L-Ornithine. N-Acetylornithine + L-Glutamate <=> L-Ornithine + N-Acetyl-L-glutamate (R02282, EC 2.3.1.35). Catalysed by glutamate N-acetyltransferase / amino-acid N-acetyltransferase: argJ.

Reaction sequence 6:
Step 1: D-Fructose 6-phosphate + D-Glyceraldehyde 3-phosphate <=> D-Erythrose 4-phosphate + D-Xylulose 5-phosphate (R01067, EC 2.2.1.1). Catalysed by transketolase: tkt_1 (BDGGKGIB_00086), tkt_2 (BDGGKGIB_01636).
Step 2: D-Erythrose 4-phosphate + D-Fructose 6-phosphate <=> Sedoheptulose 7-phosphate + D-Glyceraldehyde 3-phosphate. Sedoheptulose 7-phosphate + D-Glyceraldehyde 3-phosphate <=> D-Erythrose 4-phosphate + D-Fructose 6-phosphate (R08575, EC 2.2.1.2). Catalysed by transaldolase: tal_1 (BDGGKGIB_00887), tal_2 (BDGGKGIB_01613).
Step 3: Sedoheptulose 7-phosphate + D-Glyceraldehyde 3-phosphate <=> D-Ribose 5-phosphate + D-Xylulose 5-phosphate (R01641, EC 2.2.1.1). Catalysed by transketolase: tkt_1, tkt_2.
Step 4: D-Xylulose 5-phosphate <=> D-Ribulose 5-phosphate. D-Ribulose 5-phosphate <=> D-Xylulose 5-phosphate (R01529, EC 5.1.3.1). Catalysed by ribulose-phosphate 3-epimerase: rpe (BDGGKGIB_04330).
Step 5: D-Ribulose 5-phosphate <=> D-Ribose 5-phosphate. D-Ribose 5-phosphate <=> D-Ribulose 5-phosphate (R01056, EC 5.3.1.6). Catalysed by ribose 5-phosphate isomerase A: rpiA (BDGGKGIB_01952).

Reaction sequence 7:
Step 1: Oxaloacetate + Acetyl-CoA => Citrate. Citrate + CoA <=> Acetyl-CoA + H2O + Oxaloacetate (R00351, EC 2.3.3.5). Catalysed by 2-methylcitrate synthase: gltA (BDGGKGIB_00309).
Step 2: Citrate => Isocitrate. Citrate <=> cis-Aconitate + H2O (R01325, EC 4.2.1.3). Catalysed by aconitate hydratase 2 / 2-methylisocitrate dehydratase: acnB (BDGGKGIB_03149). Then: Isocitrate <=> cis-Aconitate + H2O (R01900, EC 4.2.1.3). Catalysed by aconitate hydratase 2 / 2-methylisocitrate dehydratase: acnB. Alternatively: Citrate <=> Isocitrate (R01324, EC 4.2.1.3). Catalysed by aconitate hydratase 2 / 2-methylisocitrate dehydratase: acnB.
Step 3: Isocitrate => 2-Oxoglutarate. Isocitrate + NADP+ <=> Oxalosuccinate + NADPH + H+ (R01899, EC 1.1.1.42). Catalysed by isocitrate dehydrogenase: icd (BDGGKGIB_01942). Then: Oxalosuccinate <=> 2-Oxoglutarate + CO2 (R00268, EC 1.1.1.42). Catalysed by isocitrate dehydrogenase: icd. Alternatively: Isocitrate + NADP+ <=> 2-Oxoglutarate + CO2 + NADPH + H+ (R00267, EC 1.1.1.42). Catalysed by isocitrate dehydrogenase: icd.

Reaction sequence 8:
Step 1: L-Glutamate => L-Glutamyl 5-phosphate. ATP + L-Glutamate <=> ADP + L-Glutamyl 5-phosphate (R00239, EC 2.7.2.11). Catalysed by glutamate 5-kinase: proB (BDGGKGIB_03947).
Step 2: L-Glutamyl 5-phosphate => L-Glutamate 5-semialdehyde. L-Glutamate 5-semialdehyde + Orthophosphate + NADP+ <=> L-Glutamyl 5-phosphate + NADPH + H+ (R03313, EC 1.2.1.41). Catalysed by glutamate-5-semialdehyde dehydrogenase: proA_1 (BDGGKGIB_02537), proA_2 (BDGGKGIB_03766).
Step 3: L-Glutamate 5-semialdehyde => (S)-1-Pyrroline-5-carboxylate. L-Glutamate 5-semialdehyde <=> (S)-1-Pyrroline-5-carboxylate + H2O (R03314). Non-enzymatic.
Step 4: (S)-1-Pyrroline-5-carboxylate => L-Proline. L-Proline + NADP+ <=> (S)-1-Pyrroline-5-carboxylate + NADPH + H+ (R01251, EC 1.5.1.2). Catalysed by pyrroline-5-carboxylate reductase: proC (BDGGKGIB_01014).

Reaction sequence 9:
Step 1: Carbamoyl phosphate + L-Ornithine => L-Citrulline. Carbamoyl phosphate + L-Ornithine <=> Orthophosphate + L-Citrulline (R01398, EC 2.1.3.3). Catalysed by ornithine carbamoyltransferase: argF (BDGGKGIB_00719).
Step 2: L-Citrulline + L-Aspartate => N-(L-Arginino)succinate. ATP + L-Citrulline + L-Aspartate <=> AMP + Diphosphate + N-(L-Arginino)succinate (R01954, EC 6.3.4.5). Catalysed by argininosuccinate synthase: argG (BDGGKGIB_02969).
Step 3: N-(L-Arginino)succinate => L-Arginine + Fumarate. N-(L-Arginino)succinate <=> Fumarate + L-Arginine (R01086, EC 4.3.2.1). Catalysed by argininosuccinate lyase: argH (BDGGKGIB_02080).

Reaction sequence 10:
Step 1: L-Serine => O-Acetyl-L-serine. L-Serine + Acetyl-CoA <=> O-Acetyl-L-serine + CoA (R00586, EC 2.3.1.30). Catalysed by serine O-acetyltransferase: cysE_1 (BDGGKGIB_00191), cysE_2 (BDGGKGIB_03784).
Step 2: O-Acetyl-L-serine + Hydrogen sulfide => L-Cysteine. O-Acetyl-L-serine + Hydrogen sulfide <=> L-Cysteine + Acetate (R00897, EC 2.5.1.47). Catalysed by cysteine synthase: cysK1_1 (BDGGKGIB_00130), cbs (BDGGKGIB_02348), cysK1_2 (BDGGKGIB_03355).

Reaction sequence 11 (genes listed for only part of it):
Step 1: Pyruvate => (S)-2-Acetolactate. (S)-2-Acetolactate + CO2 <=> 2 Pyruvate (R00226, EC 2.2.1.6). Catalysed by acetolactate synthase I/II/III large subunit: alsS (BDGGKGIB_01203), ilvB1 (BDGGKGIB_04326); acetolactate synthase I/III small subunit: ilvH (BDGGKGIB_03507).
Step 2: (S)-2-Acetolactate <=> 3-Hydroxy-3-methyl-2-oxobutanoic acid (R05071, EC 1.1.1.86). Catalysed by ketol-acid reductoisomerase: ilvC (BDGGKGIB_03559).
Step 3: 3-Hydroxy-3-methyl-2-oxobutanoic acid => (R)-2,3-Dihydroxy-3-methylbutanoate. (R)-2,3-Dihydroxy-3-methylbutanoate + NADP+ <=> 3-Hydroxy-3-methyl-2-oxobutanoic acid + NADPH + H+ (R04440, EC 1.1.1.86). Catalysed by ketol-acid reductoisomerase: ilvC.
* Alternative to steps 2-3: (S)-2-Acetolactate => (R)-2,3-Dihydroxy-3-methylbutanoate. (R)-2,3-Dihydroxy-3-methylbutanoate + NADP+ <=> (S)-2-Acetolactate + NADPH + H+ (R04439, EC 1.1.1.86). Catalysed by ketol-acid reductoisomerase: ilvC.
Step 4: (R)-2,3-Dihydroxy-3-methylbutanoate => 3-Methyl-2-oxobutanoic acid. (R)-2,3-Dihydroxy-3-methylbutanoate <=> 3-Methyl-2-oxobutanoic acid + H2O (R04441, EC 4.2.1.9). Catalysed by dihydroxy-acid dehydratase: ilvD (BDGGKGIB_00862).
Step 5: 3-Methyl-2-oxobutanoic acid <=> L-Valine. Reaction R01214. No gene is listed for this step.
Step 6: New starting compound: 2-Oxobutanoate => (S)-2-Aceto-2-hydroxybutanoate. Pyruvate + 2-Oxobutanoate <=> (S)-2-Aceto-2-hydroxybutanoate + CO2 (R08648, EC 2.2.1.6). Catalysed by acetolactate synthase I/II/III large subunit: alsS, ilvB1; acetolactate synthase I/III small subunit: ilvH.
Step 7: (S)-2-Aceto-2-hydroxybutanoate <=> (R)-3-Hydroxy-3-methyl-2-oxopentanoate (R05069, EC 1.1.1.86). Catalysed by ketol-acid reductoisomerase: ilvC.
Step 8: (R)-3-Hydroxy-3-methyl-2-oxopentanoate => (R)-2,3-Dihydroxy-3-methylpentanoate. (R)-2,3-Dihydroxy-3-methylpentanoate + NADP+ <=> (R)-3-Hydroxy-3-methyl-2-oxopentanoate + NADPH + H+ (R05068, EC 1.1.1.86). Catalysed by ketol-acid reductoisomerase: ilvC.
Step 9: (R)-2,3-Dihydroxy-3-methylpentanoate => (S)-3-Methyl-2-oxopentanoic acid. (R)-2,3-Dihydroxy-3-methylpentanoate <=> (S)-3-Methyl-2-oxopentanoic acid + H2O (R05070, EC 4.2.1.9). Catalysed by dihydroxy-acid dehydratase: ilvD.
Step 10: (S)-3-Methyl-2-oxopentanoic acid <=> L-Isoleucine. Reaction R02199. No gene is listed for this step.

Reaction sequence 12 (genes listed for only part of it):
Step 1: 5-Phospho-alpha-D-ribose 1-diphosphate => 1-(5-Phospho-D-ribosyl)-ATP. 1-(5-Phospho-D-ribosyl)-ATP + Diphosphate <=> ATP + 5-Phospho-alpha-D-ribose 1-diphosphate (R01071, EC 2.4.2.17). Catalysed by ATP phosphoribosyltransferase: hisG (BDGGKGIB_01151); ATP phosphoribosyltransferase regulatory subunit: hisZ (BDGGKGIB_03997).
Step 2: 1-(5-Phospho-D-ribosyl)-ATP => Phosphoribosyl-AMP. 1-(5-Phospho-D-ribosyl)-ATP + H2O <=> Phosphoribosyl-AMP + Diphosphate (R04035, EC 3.6.1.31). Catalysed by phosphoribosyl-AMP cyclohydrolase / phosphoribosyl-ATP pyrophosphohydrolase: hisI_1 (BDGGKGIB_00059).
Step 3: Phosphoribosyl-AMP => 5-(5-Phospho-D-ribosylaminoformimino)-1-(5-phosphoribosyl)-imidazole-4-carboxamide. Phosphoribosyl-AMP + H2O <=> 5-(5-Phospho-D-ribosylaminoformimino)-1-(5-phosphoribosyl)-imidazole-4-carboxamide (R04037, EC 3.5.4.19). Catalysed by phosphoribosyl-AMP cyclohydrolase: hisI_2 (BDGGKGIB_01044); phosphoribosyl-AMP cyclohydrolase / phosphoribosyl-ATP pyrophosphohydrolase: hisI_1.
Step 4: 5-(5-Phospho-D-ribosylaminoformimino)-1-(5-phosphoribosyl)-imidazole-4-carboxamide <=> N-(5'-Phospho-D-1'-ribulosylformimino)-5-amino-1-(5''-phospho-D-ribosyl)-4-imidazolecarboxamide (R04640, EC 5.3.1.16). Catalysed by phosphoribosylformimino-5-aminoimidazole carboxamide ribotide isomerase: hisA (BDGGKGIB_02293).
Step 5: N-(5'-Phospho-D-1'-ribulosylformimino)-5-amino-1-(5''-phospho-D-ribosyl)-4-imidazolecarboxamide => D-erythro-1-(Imidazol-4-yl)glycerol 3-phosphate. N-(5'-Phospho-D-1'-ribulosylformimino)-5-amino-1-(5''-phospho-D-ribosyl)-4-imidazolecarboxamide + L-Glutamine <=> D-erythro-1-(Imidazol-4-yl)glycerol 3-phosphate + 1-(5'-Phosphoribosyl)-5-amino-4-imidazolecarboxamide + L-Glutamate (R04558, EC 4.3.2.10). Catalysed by imidazole glycerol-phosphate synthase subunit HisF: hisF (BDGGKGIB_01073); imidazole glycerol-phosphate synthase subunit HisH: hisH (BDGGKGIB_02314).
Step 6: D-erythro-1-(Imidazol-4-yl)glycerol 3-phosphate => 3-(Imidazol-4-yl)-2-oxopropyl phosphate. D-erythro-1-(Imidazol-4-yl)glycerol 3-phosphate <=> 3-(Imidazol-4-yl)-2-oxopropyl phosphate + H2O (R03457, EC 4.2.1.19). Catalysed by imidazoleglycerol-phosphate dehydratase: hisB (BDGGKGIB_00748).
Step 7: 3-(Imidazol-4-yl)-2-oxopropyl phosphate => L-Histidinol phosphate. L-Histidinol phosphate + 2-Oxoglutarate <=> 3-(Imidazol-4-yl)-2-oxopropyl phosphate + L-Glutamate (R03243, EC 2.6.1.9). Catalysed by histidinol-phosphate aminotransferase: hisC_1 (BDGGKGIB_01450), hisC_2 (BDGGKGIB_04254).
Step 8: L-Histidinol phosphate => L-Histidinol. Reaction R03013. No gene is listed for this step.
Step 9: L-Histidinol => L-Histidinal. L-Histidinol + NAD+ <=> L-Histidinal + NADH + H+ (R03012, EC 1.1.1.23). Catalysed by histidinol dehydrogenase: hisD_1 (BDGGKGIB_01703), hisD_2 (BDGGKGIB_02048).
Step 10: L-Histidinal => L-Histidine. L-Histidinal + H2O + NAD+ <=> L-Histidine + NADH + H+ (R01163, EC 1.1.1.23). Catalysed by histidinol dehydrogenase: hisD_1, hisD_2.

Reaction sequence 13 (genes listed for only part of it):
Step 1: Phosphoenolpyruvate + D-Erythrose 4-phosphate => 2-Dehydro-3-deoxy-D-arabino-heptonate 7-phosphate. Phosphoenolpyruvate + D-Erythrose 4-phosphate + H2O <=> 2-Dehydro-3-deoxy-D-arabino-heptonate 7-phosphate + Orthophosphate (R01826, EC 2.5.1.54). Catalysed by 3-deoxy-7-phosphoheptulonate synthase: aroF_2 (BDGGKGIB_01684); 3-deoxy-7-phosphoheptulonate synthase: aroF_1 (BDGGKGIB_00516), aroF_3 (BDGGKGIB_01690).
Step 2: 2-Dehydro-3-deoxy-D-arabino-heptonate 7-phosphate => 3-Dehydroquinate. 2-Dehydro-3-deoxy-D-arabino-heptonate 7-phosphate <=> 3-Dehydroquinate + Orthophosphate (R03083, EC 4.2.3.4). Catalysed by 3-dehydroquinate synthase: gacC (BDGGKGIB_00526), aroB (BDGGKGIB_01206).
Step 3: 3-Dehydroquinate => 3-Dehydroshikimate. 3-Dehydroquinate <=> 3-Dehydroshikimate + H2O (R03084, EC 4.2.1.10). Catalysed by 3-dehydroquinate dehydratase II: aroQ1 (BDGGKGIB_02447).
Step 4: 3-Dehydroshikimate => Shikimate. Reaction R02413. No gene is listed for this step.
Step 5: Shikimate => Shikimate 3-phosphate. ATP + Shikimate <=> ADP + Shikimate 3-phosphate (R02412, EC 2.7.1.71). Catalysed by shikimate kinase: aroK (BDGGKGIB_00591).
Step 6: Shikimate 3-phosphate => 5-O-(1-Carboxyvinyl)-3-phosphoshikimate. Phosphoenolpyruvate + Shikimate 3-phosphate <=> Orthophosphate + 5-O-(1-Carboxyvinyl)-3-phosphoshikimate (R03460, EC 2.5.1.19). Catalysed by 3-phosphoshikimate 1-carboxyvinyltransferase: aroA1 (BDGGKGIB_00233).
Step 7: 5-O-(1-Carboxyvinyl)-3-phosphoshikimate => Chorismate. 5-O-(1-Carboxyvinyl)-3-phosphoshikimate <=> Chorismate + Orthophosphate (R01714, EC 4.2.3.5). Catalysed by chorismate synthase: aroC (BDGGKGIB_03768).

Reaction sequence 14:
Step 1: Chorismate <=> Prephenate (R01715, EC 5.4.99.5). Catalysed by chorismate mutase: aroH (BDGGKGIB_00660).
Step 2: Prephenate => Phenylpyruvate. Prephenate <=> Phenylpyruvate + H2O + CO2 (R01373, EC 4.2.1.51). Catalysed by prephenate dehydratase: pheA (BDGGKGIB_02166).
Step 3: Phenylpyruvate => L-Phenylalanine. L-Phenylalanine + 2-Oxoglutarate <=> Phenylpyruvate + L-Glutamate (R00694, EC 2.6.1.1, 2.6.1.9). Catalysed by aspartate aminotransferase: BDGGKGIB_00272; histidinol-phosphate aminotransferase: hisC_1, hisC_2.

Reaction sequence 15:
Step 1: Chorismate => Prephenate. Reaction R01715 (aroH), as in step 1 of reaction sequence 14.
Step 2: Prephenate => 3-(4-Hydroxyphenyl)pyruvate. Prephenate + NAD+ <=> 3-(4-Hydroxyphenyl)pyruvate + CO2 + NADH + H+ (R01728, EC 1.3.1.12). Catalysed by prephenate dehydrogenase: tyrA (BDGGKGIB_00528).
Step 3: 3-(4-Hydroxyphenyl)pyruvate => L-Tyrosine. L-Tyrosine + 2-Oxoglutarate <=> 3-(4-Hydroxyphenyl)pyruvate + L-Glutamate (R00734, EC 2.6.1.1, 2.6.1.9). Catalysed by aspartate aminotransferase: BDGGKGIB_00272; histidinol-phosphate aminotransferase: hisC_1, hisC_2.

Reaction sequence 16 (genes listed for only part of it):
Step 1: Pyruvate => (R)-2-Methylmalate. Reaction R07399. No gene is listed for this step.
Step 2: (R)-2-Methylmalate => 2-Methylmaleate. (R)-2-Methylmalate <=> 2-Methylmaleate + H2O (R03896, EC 4.2.1.35). Catalysed by 3-isopropylmalate/(R)-2-methylmalate dehydratase large subunit: leuC (BDGGKGIB_03753); 3-isopropylmalate/(R)-2-methylmalate dehydratase small subunit: leuD (BDGGKGIB_03751).
Step 3: 2-Methylmaleate => D-erythro-3-Methylmalate. 2-Methylmaleate + H2O <=> D-erythro-3-Methylmalate (R03898, EC 4.2.1.35). Catalysed by 3-isopropylmalate/(R)-2-methylmalate dehydratase large subunit: leuC; 3-isopropylmalate/(R)-2-methylmalate dehydratase small subunit: leuD.
Step 4: D-erythro-3-Methylmalate => 2-Oxobutanoate. 2-Oxobutanoate + CO2 + NADH + H+ <=> D-erythro-3-Methylmalate + NAD+ (R00994, EC 1.1.1.85). Catalysed by 3-isopropylmalate dehydrogenase: leuB (BDGGKGIB_04015).

Reaction sequence 17 (genes listed for only part of it):
Step 1: D-Ribulose 5-phosphate + Formaldehyde <=> D-arabino-Hex-3-ulose 6-phosphate. Reaction R05338. No gene is listed for this step.
Step 2: D-arabino-Hex-3-ulose 6-phosphate <=> D-Fructose 6-phosphate. Reaction R05339. No gene is listed for this step.
Step 3: D-Fructose 6-phosphate <=> D-Fructose 1,6-bisphosphate. ATP + D-Fructose 6-phosphate <=> ADP + D-Fructose 1,6-bisphosphate (R00756, EC 2.7.1.11). Catalysed by ATP-dependent phosphofructokinase / diphosphate-dependent phosphofructokinase: pfp (BDGGKGIB_03330).
Step 4: D-Fructose 1,6-bisphosphate <=> D-Glyceraldehyde 3-phosphate. D-Fructose 1,6-bisphosphate <=> Glycerone phosphate + D-Glyceraldehyde 3-phosphate (R01068, EC 4.1.2.13). Catalysed by fructose-bisphosphate aldolase, class II: fda (BDGGKGIB_04112); fructose-bisphosphate aldolase, class I: fbaB (BDGGKGIB_00275).

Further reactions:
* N-Succinyl-2-L-amino-6-oxoheptanedioate => N-Succinyl-LL-2,6-diaminoheptanedioate. N-Succinyl-LL-2,6-diaminoheptanedioate + 2-Oxoglutarate <=> N-Succinyl-2-L-amino-6-oxoheptanedioate + L-Glutamate (R04475, EC 2.6.1.17). Catalysed by acetylornithine/N-succinyldiaminopimelate aminotransferase: argD.
* L-Homocysteine => L-Methionine. 5-Methyltetrahydrofolate + L-Homocysteine <=> Tetrahydrofolate + L-Methionine (R00946, EC 2.1.1.13). Catalysed by 5-methyltetrahydrofolate--homocysteine methyltransferase: metH (BDGGKGIB_03379).
* L-Threonine => 2-Oxobutanoate. L-Threonine <=> 2-Oxobutanoate + Ammonia (R00996, EC 4.3.1.19). Catalysed by threonine dehydratase: ilvA (BDGGKGIB_03196).
* L-Methionine => S-Adenosyl-L-methionine. Orthophosphate + Diphosphate + S-Adenosyl-L-methionine <=> ATP + L-Methionine + H2O (R00177, EC 2.5.1.6). Catalysed by S-adenosylmethionine synthetase: metK (BDGGKGIB_03134).
* 3-Phospho-D-glycerate <=> 3-Phosphonooxypyruvate. 3-Phospho-D-glycerate + NAD+ <=> 3-Phosphonooxypyruvate + NADH + H+ (R01513, EC 1.1.1.95). Catalysed by D-3-phosphoglycerate dehydrogenase / 2-oxoglutarate reductase: serA (BDGGKGIB_03452).
* L-Arogenate => L-Phenylalanine. L-Arogenate <=> L-Phenylalanine + H2O + CO2 (R00691, EC 4.2.1.51). Catalysed by prephenate dehydratase: pheA.
* D-Ribose 5-phosphate => 5-Phospho-alpha-D-ribose 1-diphosphate. ATP + D-Ribose 5-phosphate <=> AMP + 5-Phospho-alpha-D-ribose 1-diphosphate (R01049, EC 2.7.6.1). Catalysed by ribose-phosphate pyrophosphokinase: prs (BDGGKGIB_03790).
* 3-Methyl-2-oxobutanoic acid => alpha-Isopropylmalate. alpha-Isopropylmalate + CoA <=> Acetyl-CoA + 3-Methyl-2-oxobutanoic acid + H2O (R01213, EC 2.3.3.13). Catalysed by 2-isopropylmalate synthase: cimA (BDGGKGIB_01398), leuA_3 (BDGGKGIB_03984).
* alpha-Isopropylmalate => (2R,3S)-3-Isopropylmalate. (2R,3S)-3-Isopropylmalate <=> alpha-Isopropylmalate (R10170, EC 4.2.1.33). Catalysed by 3-isopropylmalate/(R)-2-methylmalate dehydratase large subunit: leuC; 3-isopropylmalate/(R)-2-methylmalate dehydratase small subunit: leuD.
* (2R,3S)-3-Isopropylmalate => 4-Methyl-2-oxopentanoate. (2R,3S)-3-Isopropylmalate + NAD+ <=> 4-Methyl-2-oxopentanoate + CO2 + NADH + H+ (R10052, EC 1.1.1.85). Catalysed by 3-isopropylmalate dehydrogenase: leuB.
* L-Aspartate <=> Oxaloacetate. L-Aspartate + 2-Oxoglutarate <=> Oxaloacetate + L-Glutamate (R00355, EC 2.6.1.1). Catalysed by aspartate aminotransferase: BDGGKGIB_00272.
* L-Aspartate => L-Asparagine. ATP + L-Aspartate + L-Glutamine + H2O <=> AMP + Diphosphate + L-Asparagine + L-Glutamate (R00578, EC 6.3.5.4). Catalysed by asparagine synthase (glutamine-hydrolysing): asnO (BDGGKGIB_00387), asnB (BDGGKGIB_03877).
* L-Glutamate => L-Glutamine. ATP + L-Glutamate + Ammonia <=> ADP + Orthophosphate + L-Glutamine (R00253, EC 6.3.1.2). Catalysed by glutamine synthetase: glnA (BDGGKGIB_03663).
* Glycine <=> L-Serine. 5,10-Methylenetetrahydrofolate + Glycine + H2O <=> Tetrahydrofolate + L-Serine (R00945, EC 2.1.2.1). Catalysed by glycine hydroxymethyltransferase: glyA (BDGGKGIB_02977).
* L-Serine => Pyruvate. L-Serine <=> Pyruvate + Ammonia (R00220, EC 4.3.1.19). Catalysed by threonine dehydratase: ilvA.
* (S)-1-Pyrroline-5-carboxylate => L-Proline. L-Proline + NAD+ <=> (S)-1-Pyrroline-5-carboxylate + NADH + H+ (R01248, EC 1.5.1.2). Catalysed by pyrroline-5-carboxylate reductase: proC.
* O-Phospho-L-serine => L-Cysteine. O-Phospho-L-serine + Hydrogen sulfide <=> L-Cysteine + Orthophosphate (R07274, EC 2.5.1.47). Catalysed by cysteine synthase: cysK1_1, cbs, cysK1_2.
* L-Histidinol => L-Histidine. L-Histidinol + 2 NAD+ + H2O <=> L-Histidine + 2 NADH + 2 H+ (R01158, EC 1.1.1.23). Catalysed by histidinol dehydrogenase: hisD_1, hisD_2.

This pathway is Biosynthesis of amino acids - Nodularia sphaerocarpa.
KEGG pathway nsph01230
Class: Pathway map

This map presents a modular architecture of the biosynthesis pathways of twenty amino acids, which may be viewed as consisting of the core part and its extensions. The core part is the KEGG module for conversion of three-carbon compounds from glyceraldehyde-3P to pyruvate, together with the pathways around serine and glycine. This KEGG module is the most conserved one in the KEGG MODULE database and is found in almost all the completely sequenced genomes. The extensions are the pathways containing the reaction modules RM001, RM033, RM032, and RM002 for biosynthesis of branched-chain amino acids (left) and basic amino acids (bottom), and the pathways for biosynthesis of histidine and aromatic amino acids (top right). It is interesting to note that the so-called essential amino acids that cannot be synthesized in human and other organisms generally appear in these extensions. Furthermore, the bottom extension of basic amino acids appears to be most divergent containing multiple pathways for lysine biosynthesis and multiple gene sets for arginine biosynthesis.

Modules complete in this genome:
* Lysine biosynthesis, DAP aminotransferase pathway, aspartate => lysine (M00527)
* Cysteine biosynthesis, serine => cysteine (M00021)
* Tryptophan biosynthesis, chorismate => tryptophan (M00023)
* Ornithine biosynthesis, glutamate => ornithine (M00028)
* Citrate cycle, first carbon oxidation, oxaloacetate => 2-oxoglutarate (M00010)
* Glycolysis, core module involving three-carbon compounds (M00002)
* PRPP biosynthesis, ribose-5P => PRPP (M00005)
* Pentose phosphate pathway, non-oxidative phase, fructose-6P => ribose-5P (M00007)
* Proline biosynthesis, glutamate => proline (M00015)
* Threonine biosynthesis, aspartate => homoserine => threonine (M00018)
* Leucine biosynthesis, 2-oxoisovalerate => 2-oxoisocaproate (M00432)
* Arginine biosynthesis, ornithine => arginine (M00844)
